Cardiolipin Biosynthesis CL(12:0/a-13:0/a-15:0/21:0) (PW268051)

Organism: Mus musculus
Category: Metabolic
Propagated by homology from PW193561

Description
Cardiolipin (CL) is an important component of the inner mitochondrial membrane where it constitutes about 20% of the total lipid composition. It is essential for the optimal function of numerous enzymes that are involved in mitochondrial energy metabolism (Wikipedia). Cardiolipin biosynthesis occurs mainly in the mitochondria, but there also exists an alternative synthesis route for CDP-diacylglycerol that takes place in the endoplasmic reticulum. This second route may supplement this pathway. All membrane-localized enzymes are coloured dark green in the image. First, dihydroxyacetone phosphate (or glycerone phosphate) from glycolysis is used by the cytosolic enzyme glycerol-3-phosphate dehydrogenase [NAD(+)] to synthesize sn-glycerol 3-phosphate. Second, the mitochondrial outer membrane enzyme glycerol-3-phosphate acyltransferase esterifies an acyl-group to the sn-1 position of sn-glycerol 3-phosphate to form 1-acyl-sn-glycerol 3-phosphate (lysophosphatidic acid or LPA). Third, the enzyme 1-acyl-sn-glycerol-3-phosphate acyltransferase converts LPA into phosphatidic acid (PA or 1,2-diacyl-sn-glycerol 3-phosphate) by esterifying an acyl-group to the sn-2 position of the glycerol backbone. PA is then transferred to the inner mitochondrial membrane to continue cardiolipin synthesis. Fourth, magnesium-dependent phosphatidate cytidylyltransferase catalyzes the conversion of PA into CDP-diacylglycerol. Fifth, CDP-diacylglycerol--glycerol-3-phosphate 3-phosphatidyltransferase synthesizes phosphatidylglycerophosphate (PGP). Sixth, phosphatidylglycerophosphatase and protein-tyrosine phosphatase dephosphorylates PGP to form phosphatidylglycerol (PG). Last, cardiolipin synthase catalyzes the synthesis of cardiolipin by transferring a phosphatidyl group from a second CDP-diacylglycerol to PG. It requires a divalent metal cation cofactor.

Reactions among these elements
1. Dihydroxyacetone phosphate + NADH => Glycerol 3-phosphate + NAD; catalyst: Glycerol-3-phosphate dehydrogenase [NAD(+)], cytoplasmic (Gpd1)
2. Lauroyl-CoA + Glycerol 3-phosphate => Coenzyme A + LysoPA(12:0/0:0); catalyst: Glycerol-3-phosphate acyltransferase (Gpam), glycerol-3-phosphate acyltransferase

Proteins
Glycerol-3-phosphate dehydrogenase [NAD(+)], cytoplasmic (Gpd1, P13707); Glycerol-3-phosphate dehydrogenase [NAD(+)], cytoplasmic (Gpd1, Q5DTS5); 1-Acyl-sn-glycerol-3-phosphate acyltransferase epsilon (Agpat5, Q9D1E8); 1-acyl-sn-glycerol-3-phosphate acyltransferase epsilon (Agpat5, Q8CGN6); Phosphatidate cytidylyltransferase 2 (Cds2, Q99L43); Phosphatidate cytidylyltransferase 2 (Cds2, Q6NSU1); CDP-diacylglycerol--glycerol-3-phosphate 3-phosphatidyltransferase, mitochondrial (Pgs1, Q8BHF7); CDP-diacylglycerol--glycerol-3-phosphate 3-phosphatidyltransferase, mitochondrial (Pgs1, Q8R4R7); Phosphatidylglycerophosphatase and protein-tyrosine phosphatase 1 (Ptpmt1, Q66GT5); Phosphatidylglycerophosphatase and protein-tyrosine phosphatase 1 (Ptpmt1, Q9D622); Glycerol-3-phosphate acyltransferase; Cardiolipin synthase

Genes in the diagram
Gpam, Crls1

Metabolites
Anteisotridecanoyl-CoA; Coenzyme A; Cytidine monophosphate; Cytidine triphosphate; Dihydroxyacetone phosphate; Glycerol 3-phosphate; Hydrogen Ion; Lauroyl-CoA; LysoPA(12:0/0:0); NAD; NADH; PG(16:0/16:0); Phosphate; Pyrophosphate; Water